One subsystem of 1262769.0 (lanl/friendlyNets), a genome-scale metabolic model of Clostridium sp. CAG:1013: 8 reactions and 11 genes.
The model file names no subsystems; reactions are grouped by the subsystem or pathway that their identifiers have in BiGG, VMH, KEGG or MetaCyc, so a group may be only a fragment of its pathway.

1. Maltose:phosphate 1-beta-D-glucosyltransferase, EC 2.4.1.8
   Phosphate + Maltose ⇌ beta-D-Glucose 1-phosphate + D-Glucose  (cytosol)
   Genes: CCX38565.1 or CCX37193.1

2. Amylomaltase (maltotetraose), EC 2.4.1.25, 2.4.1.8, 3.2.1.20
   Maltose + Maltotetraose ⇌ D-Glucose + Maltopentaose  (cytosol)
   Genes: CCX37192.1

3. Amylomaltase (maltopentaose), EC 2.4.1.25, 2.4.1.8, 3.2.1.20
   Maltose + Maltopentaose ⇌ Maltohexaose + D-Glucose  (cytosol)
   Genes: CCX37192.1

4. Amylomaltase (maltotriose), EC 2.4.1.25, 2.4.1.8, 3.2.1.20
   Amylotriose + Maltose ⇌ D-Glucose + Maltotetraose  (cytosol)
   Genes: CCX37192.1

5. alpha,alpha-Trehalose glucohydrolase, EC 3.2.1.28
   TRHL + H2O ⇌ 2 D-Glucose  (cytosol)
   Genes: CCX38178.1

6. cellobiose glucohydrolase, EC 3.2.1.21, 3.2.1.74
   CELB + H2O → 2 D-Glucose  (cytosol)
   Genes: CCX37648.1 or CCX38804.1 or CCX38829.1 or CCX37917.1

7. sucrose:phosphate alpha-D-glucosyltransferase, EC 2.4.1.7
   Phosphate + Sucrose ⇌ D-Fructose + Glucose-1-phosphate  (cytosol)
   Genes: CCX37626.1

8. ATP:alpha-D-glucose-1-phosphate adenylyltransferase, EC 2.7.7.27
   ATP + Glucose-1-phosphate → ADPglucose + PPi  (cytosol)
   Genes: CCX38781.1 and CCX38782.1

Subsystem: Starch and sucrose metabolism